# Cationic antimicrobial peptide (CAMP) resistance - Chryseobacterium sp. PCH239
KEGG pathway chrh01503
Organism: Chryseobacterium sp. PCH239 (Prokaryotes > Bacteria > Bacteroidota > Chryseobacterium)
Projected from a reference pathway through KEGG orthologs, so not all of it need apply to this organism.
Class: Human Diseases > Drug resistance: antimicrobial

Interactions and regulation (reference wiring, genes placed by orthology)
- Key: -> activation, -| inhibition, => induced expression, =| repressed expression, --- binding, -+- dissociation, ..> indirect effect, -/- lost interaction, ... state change.
- KBP46_01675 [acrA] group (KBP46_01675 [acrA], KBP46_04410 [acrA], KBP46_08310 [acrA], KBP46_10315 [acrA], KBP46_14455 [acrA], KBP46_18985 [acrA], KBP46_22775 [acrA]) --- KBP46_01680 [acrB] group (KBP46_01680 [acrB], KBP46_04405 [acrB], KBP46_08305 [acrB], KBP46_10310 [acrB], KBP46_14450 [acrB], KBP46_18980 [acrB], KBP46_22770 [acrB])
- the complex of KBP46_01675 [acrA] group + KBP46_01680 [acrB] group --- KBP46_01670 [tolC] group (KBP46_01670 [tolC], KBP46_05905 [tolC], KBP46_06775 [tolC], KBP46_14875 [tolC], KBP46_15480 [tolC], KBP46_21660 [tolC])
- lpxA -> KDO2-lipid A

Genes
- KBP46_12880: N-acetylmuramoyl-L-alanine amidase [K01448; EC 3.5.1.28]
- KBP46_19575: N-acetylmuramoyl-L-alanine amidase [K01448; EC 3.5.1.28]
- KBP46_12855: trypsin-like peptidase domain-containing protein [K04771; EC 3.4.21.107]
- KBP46_05310: peptidylprolyl isomerase [K03767; EC 5.2.1.8]
- KBP46_01675: efflux RND transporter periplasmic adaptor subunit [K03585]
- KBP46_04410: efflux RND transporter periplasmic adaptor subunit [K03585]
- KBP46_08310: efflux RND transporter periplasmic adaptor subunit [K03585]
- KBP46_10315: efflux RND transporter periplasmic adaptor subunit [K03585]
- KBP46_14455: efflux RND transporter periplasmic adaptor subunit [K03585]
- KBP46_18985: efflux RND transporter periplasmic adaptor subunit [K03585]
- KBP46_22775: efflux RND transporter periplasmic adaptor subunit [K03585]
- KBP46_01680: efflux RND transporter permease subunit [K18138]
- KBP46_04405: efflux RND transporter permease subunit [K18138]
- KBP46_08305: efflux RND transporter permease subunit [K18138]
- KBP46_10310: efflux RND transporter permease subunit [K18138]
- KBP46_14450: efflux RND transporter permease subunit [K18138]
- KBP46_18980: efflux RND transporter permease subunit [K18138]
- KBP46_22770: efflux RND transporter permease subunit [K18138]
- KBP46_01670: TolC family protein [K12340]
- KBP46_05905: TolC family protein [K12340]
- KBP46_06775: TolC family protein [K12340]
- KBP46_14875: TolC family protein [K12340]
- KBP46_15480: TolC family protein [K12340]
- KBP46_21660: TolC family protein [K12340]
- lpxA (KBP46_20165): (GenBank) acyl-ACP--UDP-N-acetylglucosamine O-acyltransferase [K00677; EC 2.3.1.129]
